One subsystem of SRR22360818_bin.16 (ParkinsonLab/Chicken_microbiome), a genome-scale metabolic model of an organism or community that the file does not name: 3 reactions and 1 gene.

1. L-Tryptophan:2-oxoglutarate aminotransferase, EC 2.6.1.1, 2.6.1.57, 2.6.1.27
   2-Oxoglutarate + L-Tryptophan ⇌ L-Glutamate + Indolepyruvate  (cytosol)
   Genes: k141_53393_15073_16215

2. L-Phenylalanine:2-oxoglutarate aminotransferase, EC 2.6.1.1, 2.6.1.57, 2.6.1.27
   2-Oxoglutarate + L-Phenylalanine ⇌ L-Glutamate + Phenylpyruvate  (cytosol)
   Genes: k141_53393_15073_16215

3. 5-Hydroxy-L-tryptophan:2-oxoglutarate aminotransferase, EC 2.6.1.1, 2.6.1.57, 2.6.1.27
   2-Oxoglutarate + 5-Hydroxy-L-tryptophan ⇌ L-Glutamate + 5-Hydroxyindolepyruvate  (cytosol)
   Genes: k141_53393_15073_16215

Subsystem: L-phenylalanine degradation II (anaerobic)